Glyoxylate and dicarboxylate metabolism in Staphylococcus aureus M0927
Subsystem of AGORA2 Staphylococcus aureus M0927, a genome-scale metabolic model of Staphylococcus aureus M0927, version 2.01. It holds 7 reactions and 9 genes.

1. Formate Dehydrogenase (FDH), EC 1.2.1.2
   Formate + NAD+ → CO2 + NADH  (cytosol)
   Genes: B470_RS07310 or B470_RS04710 or B470_RS07170

2. Glycoaldehyde:CO2 ligase (GCALDL), EC 4.1.1.40
   CO2 + glycolaldehyde → H+ + 3-hydroxypyruvate  (cytosol)

3. glu-L[c]:ferredoxin oxidoreductase (transaminating) (GLFRDO), EC 1.4.7.1
   Oxidized ferredoxin + 2 L-glutamate ⇌ 2-Oxoglutarate + Reduced ferredoxin + L-glutamine  (cytosol)
   Genes: B470_RS08055

4. Glyoxylate Oxidase (GLXO1)
   glyoxylate + H2O + NAD+ → 2 H+ + NADH + oxalate(2-)  (cytosol)
   Genes: B470_RS16955 or B470_RS06400

5. Glycolate dehydrogenase (NAD) (GLYCLTDx), EC 1.1.1.26
   glyoxylate + H+ + NADH → glycolate + NAD+  (cytosol)
   Genes: (B470_RS11710 or B470_RS07285) and (B470_RS07285 or B470_RS11710)

6. Glycolate Dehydrogenase (NADP) (GLYCLTDy), EC 1.1.1.79
   glyoxylate + H+ + NADPH → glycolate + NADP+  (cytosol)
   Genes: (B470_RS11710 or B470_RS07285) and (B470_RS07285 or B470_RS11710)

7. Phosphoglycolate Phosphatase (PGLYCP), EC 3.1.3.18
   2-phosphonatoglycolate(3-) + H2O → glycolate + phosphate  (cytosol)
   Genes: B470_RS07365